One subsystem of KBase model GCF_000193395.1, a genome-scale metabolic model of Prevotella denticola F0289: 9 reactions and 15 genes.
The model file names no subsystems; reactions are grouped by the subsystem or pathway that their identifiers have in BiGG, VMH, KEGG or MetaCyc, so a group may be only a fragment of its pathway.

1. L-Aspartic acid:oxygen oxidoreductase (deaminating), EC 1.4.3.16, 1.4.3.2
   H2O + O2 + L-Aspartate → NH3 + H2O2 + Oxaloacetate  (cytosol)
   Genes: HMPREF9137_RS00940
   KEGG R00357

2. L-Aspartate:2-oxoglutarate aminotransferase, EC 2.6.1.1
   2-Oxoglutarate + L-Aspartate ⇌ L-Glutamate + Oxaloacetate  (cytosol)
   Genes: HMPREF9137_RS00155 and HMPREF9137_RS06865 and HMPREF9137_RS09185 and HMPREF9137_RS10780
   KEGG R00355

3. L-glutamine:D-fructose-6-phosphate isomerase (deaminating), EC 2.6.1.16
   L-Glutamine + D-fructose-6-phosphate ⇌ L-Glutamate + D-Glucosamine phosphate  (cytosol)
   Genes: HMPREF9137_RS06335
   KEGG R00768

4. L-Glutamate:ammonia ligase (ADP-forming), EC 6.3.1.2
   ATP + NH3 + L-Glutamate → ADP + Phosphate + L-Glutamine + H+  (cytosol)
   Genes: HMPREF9137_RS03730 or HMPREF9137_RS06850
   KEGG R00253

5. L-Glutamine amidohydrolase, EC 3.5.1.2, 3.5.1.38, 6.3.5.4
   H2O + L-Glutamine → NH3 + L-Glutamate  (cytosol)
   Genes: HMPREF9137_RS05820
   KEGG R00256

6. L-Glutamate:NADP+ oxidoreductase (deaminating), EC 1.4.1.3, 1.4.1.4
   H2O + NADP + L-Glutamate ⇌ NADPH + NH3 + 2-Oxoglutarate + H+  (cytosol)
   Genes: HMPREF9137_RS06545 and HMPREF9137_RS10255
   KEGG R00248

7. L-Glutamate:NADP+ oxidoreductase (transaminating), EC 1.4.1.13
   NADP + 2 L-Glutamate ⇌ NADPH + 2-Oxoglutarate + L-Glutamine + H+  (cytosol)
   Genes: HMPREF9137_RS00530 and HMPREF9137_RS01625
   KEGG R00114

8. L-Aspartate:ammonia ligase (AMP-forming), EC 6.3.1.1, 6.3.5.4
   ATP + NH3 + L-Aspartate → PPi + AMP + 2 H+ + L-Asparagine  (cytosol)
   Genes: HMPREF9137_RS07305
   KEGG R00483

9. L-Aspartate ammonia-lyase, EC 3.5.1.38, 4.3.1.1
   L-Aspartate ⇌ NH3 + Fumarate  (cytosol)
   Genes: HMPREF9137_RS03450
   KEGG R00490

Subsystem: Alanine, aspartate and glutamate metabolism